iSF_1195 (pascalaldo/bigg_models_data): Transport, Outer Membrane Porin (part 1 of 2)
Organism: an organism or community that the file does not name
287 reactions and 7 genes.
The model file names no subsystems; reactions are grouped by the subsystem or pathway that their identifiers have in BiGG, VMH, KEGG or MetaCyc, so a group may be only a fragment of its pathway.

1. (R)-Propane-1,2-diol transport via diffusion (extracellular to periplasm)
   (R)-Propane-1,2-diol [extracellular space] <=> (R)-Propane-1,2-diol [periplasm]
   Genes: SF0289 or SF0926 or SF1823 or SF2299

2. (S)-Propane-1,2-diol transport via diffusion (extracellular to periplasm)
   (S)-Propane-1,2-diol [extracellular space] <=> (S)-Propane-1,2-diol [periplasm]
   Genes: SF0289 or SF0926 or SF1823 or SF2299

3. 23cAMP transport via diffusion (extracellular to periplasm)
   2',3'-Cyclic AMP [extracellular space] <=> 2',3'-Cyclic AMP [periplasm]
   Genes: SF0289 or SF0926 or SF1823 or SF2299

4. 23cCMP transport via diffusion (extracellular to periplasm)
   2',3'-Cyclic CMP [extracellular space] <=> 2',3'-Cyclic CMP [periplasm]
   Genes: SF0289 or SF0926 or SF1823 or SF2299

5. 23cGMP transport via diffusion (extracellular to periplasm)
   2',3'-Cyclic GMP [extracellular space] <=> 2',3'-Cyclic GMP [periplasm]
   Genes: SF0289 or SF0926 or SF1823 or SF2299

6. 23cUMP transport via diffusion (extracellular to periplasm)
   2',3'-Cyclic UMP [extracellular space] <=> 2',3'-Cyclic UMP [periplasm]
   Genes: SF0289 or SF0926 or SF1823 or SF2299

7. 2,3-diaminopropionate transport via diffusion
   2,3-diaminopropionate [extracellular space] <=> 2,3-diaminopropionate [periplasm]
   Genes: SF0289 or SF0926 or SF1823 or SF2299

8. meso-2,6-Diaminoheptanedioate transport via diffusion (extracellular to periplasm)
   meso-2,6-Diaminoheptanedioate [extracellular space] <=> meso-2,6-Diaminoheptanedioate [periplasm]
   Genes: SF0289 or SF0926 or SF1823 or SF2299

9. dihydroxyphenylacetaldehyde transport via diffusion (extracellular to periplasm)
   3,4-Dihydroxyphenylacetaldehyde [extracellular space] <=> 3,4-Dihydroxyphenylacetaldehyde [periplasm]
   Genes: SF0289 or SF0926 or SF1823 or SF2299

10. 3AMP transport via diffusion (extracellular to periplasm)
   3'-AMP [extracellular space] <=> 3'-AMP [periplasm]
   Genes: SF0289 or SF0926 or SF1823 or SF2299

11. 3CMP transport via diffusion (extracellular to periplasm)
   3'-cmp [extracellular space] <=> 3'-cmp [periplasm]
   Genes: SF0289 or SF0926 or SF1823 or SF2299

12. 3GMP transport via diffusion (extracellular to periplasm)
   3'-GMP [extracellular space] <=> 3'-GMP [periplasm]
   Genes: SF0926 or SF1823 or SF2299 or SF0289

13. 3-hydroxypropionate transport via diffusion (extracellular to periplasm)
   3-Hydroxypropanoate [extracellular space] <=> 3-Hydroxypropanoate [periplasm]
   Genes: SF1823 or SF0926 or SF2299 or SF0289

14. LalaDgluMdap (tripeptide) transport via diffusion (extracellular to periplasm)
   L-alanine-D-glutamate-meso-2,6-diaminoheptanedioate [extracellular space] <=> L-alanine-D-glutamate-meso-2,6-diaminoheptanedioate [periplasm]
   Genes: SF0289 or SF0926 or SF1823 or SF2299

15. 3UMP transport via diffusion (extracellular to periplasm)
   3'-UMP [extracellular space] <=> 3'-UMP [periplasm]
   Genes: SF0289 or SF0926 or SF1823 or SF2299

16. 4-hydroxyphenylacetaldehyde transport via diffusion (extracellular to periplasm)
   4-Hydroxyphenylacetaldehyde [extracellular space] <=> 4-Hydroxyphenylacetaldehyde [periplasm]
   Genes: SF0289 or SF0926 or SF1823 or SF2299

17. LalaDgluMdapDala (pentapeptide) transport via diffusion (extracellular to periplasm)
   L-alanine-D-glutamate-meso-2,6-diaminoheptanedioate-D-alanine [extracellular space] <=> L-alanine-D-glutamate-meso-2,6-diaminoheptanedioate-D-alanine [periplasm]
   Genes: SF0289 or SF0926 or SF1823 or SF2299

18. 5-Dehydro-D-gluconate transport via diffusion (extracellular to periplasm)
   5-Dehydro-D-gluconate [extracellular space] <=> 5-Dehydro-D-gluconate [periplasm]
   Genes: SF0289 or SF0926 or SF2299 or SF1823

19. 5-Methylthio-D-ribose transport via proton diffusion (extracellular to periplasm)
   5-Methylthio-D-ribose [extracellular space] <=> 5-Methylthio-D-ribose [periplasm]
   Genes: SF1823 or SF0926 or SF2299 or SF0289

20. 4-aminobutyrate transport via diffusion (extracellular to periplasm)
   4-Aminobutanoate [extracellular space] <=> 4-Aminobutanoate [periplasm]
   Genes: SF0289 or SF0926 or SF1823 or SF2299

21. acetoacetate transport via diffusion (extracellular to periplasm)
   Acetoacetate [extracellular space] <=> Acetoacetate [periplasm]
   Genes: SF0289 or SF0926 or SF1823 or SF2299

22. acetaldehyde transport via diffusion (extracellular to periplasm)
   Acetaldehyde [extracellular space] <=> Acetaldehyde [periplasm]
   Genes: SF0289 or SF0926 or SF1823 or SF2299

23. N-acetyl-D-galactosamine 1-phosphate transport via diffusion (extracellular to periplasm)
   N-Acetyl-D-galactosamine 1-phosphate [extracellular space] <=> N-Acetyl-D-galactosamine 1-phosphate [periplasm]
   Genes: SF0289 or SF0926 or SF1823 or SF2299

24. N-acetyl-D-galactosamine transport via diffusion (extracellular to periplasm)
   N-Acetyl-D-galactosamine [extracellular space] <=> N-Acetyl-D-galactosamine [periplasm]
   Genes: SF0289 or SF0926 or SF1823 or SF2299

25. N-acetyl-D-glucosamine 1-phosphate transport via diffusion (extracellular to periplasm)
   N-Acetyl-D-glucosamine 1-phosphate [extracellular space] <=> N-Acetyl-D-glucosamine 1-phosphate [periplasm]
   Genes: SF0289 or SF0926 or SF1823 or SF2299

26. N-Acetyl-D-glucosamine transport via diffusion (extracellular to periplasm)
   N-Acetyl-D-glucosamine [extracellular space] <=> N-Acetyl-D-glucosamine [periplasm]
   Genes: SF0289 or SF0926 or SF1823 or SF2299

27. N-acetyl-D-mannosamine transport via diffusion (extracellular to periplasm)
   N-Acetyl-D-mannosamine [extracellular space] <=> N-Acetyl-D-mannosamine [periplasm]
   Genes: SF0289 or SF0926 or SF1823 or SF2299

28. N-acetylmuramate transport via diffusion (extracellular to periplasm)
   N-Acetylmuramate [extracellular space] => N-Acetylmuramate [periplasm]
   Genes: SF0289 or SF0926 or SF1823 or SF2299

29. O-Acetyl-L-serine transport via diffusion (extracellular to periplasm)
   O-Acetyl-L-serine [extracellular space] <=> O-Acetyl-L-serine [periplasm]
   Genes: SF1823 or SF2299 or SF0289 or SF0926

30. Acetate transport via diffusion (extracellular to periplasm)
   Acetate [extracellular space] <=> Acetate [periplasm]
   Genes: SF0289 or SF0926 or SF1823 or SF2299

31. adenine transport via diffusion (extracellular to periplasm)
   Adenine [extracellular space] <=> Adenine [periplasm]
   Genes: SF0289 or SF0926 or SF1823 or SF2299

32. agmatine transport via diffusion (extracellular to periplasm)
   Agmatine [extracellular space] <=> Agmatine [periplasm]
   Genes: SF0289 or SF0926 or SF1823 or SF2299

33. alpha-ketoglutarate transport via diffusion (extracellular to periplasm)
   2-Oxoglutarate [extracellular space] <=> 2-Oxoglutarate [periplasm]
   Genes: SF0289 or SF0926 or SF1823 or SF2299

34. D-alanyl-D-alanine (DalaDala) transport via diffusion (extracellular to periplasm)
   D-Alanyl-D-alanine [extracellular space] <=> D-Alanyl-D-alanine [periplasm]
   Genes: SF0289 or SF0926 or SF1823 or SF2299

35. L-alanine transport via diffusion (extracellular to periplasm)
   L-Alanine [extracellular space] <=> L-Alanine [periplasm]
   Genes: SF0289 or SF0926 or SF1823 or SF2299

36. allantoin transport via diffusion (extracellular to periplasm)
   Allantoin [extracellular space] <=> Allantoin [periplasm]
   Genes: SF0289 or SF0926 or SF1823 or SF2299

37. Allose transport via diffusion (extracellular to periplasm)
   D-Allose [extracellular space] <=> D-Allose [periplasm]
   Genes: SF0289 or SF0926 or SF1823 or SF2299

38. AMP transport via diffusion (extracellular to periplasm)
   AMP [extracellular space] <=> AMP [periplasm]
   Genes: SF2299 or SF0926 or SF1823 or SF0289

39. GlcNAc-anhMurNAc transport via diffusion (extracellular to periplasm)
   N-Acetyl-D-glucosamine(anhydrous)N-Acetylmuramic acid [extracellular space] <=> N-Acetyl-D-glucosamine(anhydrous)N-Acetylmuramic acid [periplasm]
   Genes: SF0289 or SF0926 or SF1823 or SF2299

40. arbutin transport via diffusion (extracellular to periplasm)
   Arbutin [extracellular space] => Arbutin [periplasm]
   Genes: SF2299 or SF1823 or SF0289 or SF0926

41. L-arabinose transport via diffusion (extracellular to periplasm)
   L-Arabinose [extracellular space] <=> L-Arabinose [periplasm]
   Genes: SF0289 or SF0926 or SF1823 or SF2299

42. L-arginine transport via diffusion (extracellular to periplasm)
   L-Arginine [extracellular space] <=> L-Arginine [periplasm]
   Genes: SF0289 or SF0926 or SF1823 or SF2299

43. L-ascorbate transport via diffusion (extracellular to periplasm)
   L-Ascorbate [extracellular space] <=> L-Ascorbate [periplasm]
   Genes: SF0289 or SF0926 or SF1823 or SF2299

44. L-asparagine transport via diffusion (extracellular to periplasm)
   L-Asparagine [extracellular space] <=> L-Asparagine [periplasm]
   Genes: SF0289 or SF0926 or SF1823 or SF2299

45. arsenite transport via diffusion (extracellular to periplasm)
   arsenite [extracellular space] <=> arsenite [periplasm]
   Genes: SF0289 or SF0926 or SF1823 or SF2299

46. L-aspartate transport via diffusion (extracellular to periplasm)
   L-Aspartate [extracellular space] <=> L-Aspartate [periplasm]
   Genes: SF0289 or SF0926 or SF1823 or SF2299

47. beta-alanine transport via diffusion (extracellular to periplasm)
   beta-Alanine [extracellular space] <=> beta-Alanine [periplasm]
   Genes: SF0289 or SF0926 or SF1823 or SF2299

48. Biotin transport via diffusion (extracellular to periplasm)
   Biotin [extracellular space] <=> Biotin [periplasm]
   Genes: SF2299 or SF1823 or SF0289 or SF0926

49. butanesulfonate transport via diffusion (extracellular to periplasm)
   butanesulfonate [extracellular space] <=> butanesulfonate [periplasm]
   Genes: SF0289 or SF0926 or SF1823 or SF2299

50. Butyrate transport via diffusion (extracellular to periplasm)
   Butyrate (n-C4:0) [extracellular space] <=> Butyrate (n-C4:0) [periplasm]
   Genes: SF0289 or SF0926 or SF1823 or SF2299

51. calcium (Ca+2) transport via diffusion (extracellular to periplasm), EC 3.6.3.8
   Calcium [extracellular space] <=> Calcium [periplasm]
   Genes: SF0289 or SF0926 or SF1823 or SF2299

52. cadmium (Cd+2) transport via diffusion (extracellular to periplasm)
   Cadmium [extracellular space] <=> Cadmium [periplasm]
   Genes: SF0289 or SF0926 or SF1823 or SF2299

53. L-Cysteinylglycine transport via diffusion (extracellular to periplasm)
   Cys-Gly [extracellular space] <=> Cys-Gly [periplasm]
   Genes: SF0289 or SF0926 or SF1823 or SF2299

54. choline transport via diffusion (extracellular to periplasm)
   Choline [extracellular space] <=> Choline [periplasm]
   Genes: SF0289 or SF0926 or SF1823 or SF2299

55. chitobiose transport via diffusion (extracellular to periplasm)
   N,N'-diacetylchitobiose [extracellular space] <=> N,N'-diacetylchitobiose [periplasm]
   Genes: SF2299 or SF0926 or SF1823 or SF0289

56. citrate transport via diffusion (extracellular to periplasm)
   Citrate [extracellular space] <=> Citrate [periplasm]
   Genes: SF0289 or SF0926 or SF1823 or SF2299

57. chloride (Cl-1) transport via diffusion (extracellular to periplasm)
   Chloride [extracellular space] <=> Chloride [periplasm]
   Genes: SF0289 or SF0926 or SF1823 or SF2299

58. CMP transport via diffusion (extracellular to periplasm)
   CMP [extracellular space] <=> CMP [periplasm]
   Genes: SF0289 or SF0926 or SF1823 or SF2299

59. Chloramphenicol transport via diffusion (extracellular to periplasm)
   Chloramphenicol [extracellular space] <=> Chloramphenicol [periplasm]
   Genes: SF1823 or SF2299 or SF0926 or SF0289

60. CO2 transport via diffusion (extracellular to periplasm)
   CO2 [extracellular space] <=> CO2 [periplasm]
   Genes: SF0289 or SF0926 or SF1823 or SF2299

61. cobalt (Co+2) transport via diffusion (extracellular to periplasm)
   Co2+ [extracellular space] <=> Co2+ [periplasm]
   Genes: SF0289 or SF0926 or SF1823 or SF2299

62. D-carnitine transport via diffusion (extracellular to periplasm)
   D-Carnitine [extracellular space] <=> D-Carnitine [periplasm]
   Genes: SF1823 or SF2299 or SF0926 or SF0289

63. L-carnitine transport via diffusion (extracellular to periplasm)
   L-Carnitine [extracellular space] <=> L-Carnitine [periplasm]
   Genes: SF0289 or SF0926 or SF1823 or SF2299

64. cytosine transport via diffusion (extracellular to periplasm)
   Cytosine [extracellular space] <=> Cytosine [periplasm]
   Genes: SF0289 or SF0926 or SF1823 or SF2299

65. copper (Cu+2) transport via diffusion (extracellular to periplasm)
   Cu2+ [extracellular space] <=> Cu2+ [periplasm]
   Genes: SF2299 or SF0289 or SF0926 or SF1823

66. copper (Cu+1) transport via diffusion (extracellular to periplasm)
   Cu+ [extracellular space] <=> Cu+ [periplasm]
   Genes: SF0289 or SF0926 or SF1823 or SF2299

67. Cyanide transport via diffusion (extracellular to periplasm)
   Hydrogen cyanide [extracellular space] <=> Hydrogen cyanide [periplasm]
   Genes: SF0289 or SF0926 or SF1823 or SF2299

68. Cyanate transport via diffusion (extracellular to periplasm)
   Cyanate [extracellular space] <=> Cyanate [periplasm]
   Genes: SF0289 or SF0926 or SF1823 or SF2299

69. D-cysteine transport via diffusion (extracellular to periplasm)
   D-Cysteine [extracellular space] <=> D-Cysteine [periplasm]
   Genes: SF0289 or SF0926 or SF1823 or SF2299

70. L-cysteine transport via diffusion (extracellular to periplasm)
   L-Cysteine [extracellular space] <=> L-Cysteine [periplasm]
   Genes: SF0289 or SF0926 or SF1823 or SF2299

71. cytidine transport via diffusion (extracellular to periplasm)
   Cytidine [extracellular space] <=> Cytidine [periplasm]
   Genes: SF0289 or SF0926 or SF1823 or SF2299

72. D-Alanine transport via diffusion (extracellular to periplasm)
   D-Alanine [extracellular space] <=> D-Alanine [periplasm]
   Genes: SF0289 or SF0926 or SF1823 or SF2299

73. dAMP transport via diffusion (extracellular to periplasm)
   dAMP [extracellular space] <=> dAMP [periplasm]
   Genes: SF0289 or SF0926 or SF1823 or SF2299

74. 1,5-Diaminopentane transport via diffusion (extracellular to periplasm)
   1,5-Diaminopentane [extracellular space] <=> 1,5-Diaminopentane [periplasm]
   Genes: SF0289 or SF0926 or SF1823 or SF2299

75. Decanoate transport via diffusion (extracellular to periplasm)
   Decanoate (n-C10:0) [extracellular space] <=> Decanoate (n-C10:0) [periplasm]
   Genes: SF0289 or SF0926 or SF1823 or SF2299

76. dCMP transport via diffusion (extracellular to periplasm)
   dCMP [extracellular space] <=> dCMP [periplasm]
   Genes: SF0289 or SF0926 or SF1823 or SF2299

77. 2-dehydro-3-deoxy-D-gluconate transport via diffusion (extracellular to periplasm)
   2-Dehydro-3-deoxy-D-gluconate [extracellular space] <=> 2-Dehydro-3-deoxy-D-gluconate [periplasm]
   Genes: SF0926 or SF1823 or SF2299 or SF0289

78. dGMP transport via diffusion (extracellular to periplasm)
   dGMP [extracellular space] <=> dGMP [periplasm]
   Genes: SF0289 or SF0926 or SF1823 or SF2299

79. deoxyguanosine transport via diffusion (extracellular to periplasm)
   Deoxyguanosine [extracellular space] <=> Deoxyguanosine [periplasm]
   Genes: SF0289 or SF0926 or SF1823 or SF2299

80. Dihydroxyacetone transport via diffusion (extracellular to periplasm)
   Dihydroxyacetone [extracellular space] <=> Dihydroxyacetone [periplasm]
   Genes: SF0289 or SF0926 or SF1823 or SF2299

81. dIMP transport via diffusion (extracellular to periplasm)
   dIMP [extracellular space] <=> dIMP [periplasm]
   Genes: SF0289 or SF0926 or SF1823 or SF2299

82. deoxyinosine transport via diffusion (extracellular to periplasm)
   Deoxyinosine [extracellular space] <=> Deoxyinosine [periplasm]
   Genes: SF0289 or SF0926 or SF1823 or SF2299

83. Dimethyl sulfoxide transport via diffusion (extracellular to periplasm)
   Dimethyl sulfoxide [extracellular space] <=> Dimethyl sulfoxide [periplasm]
   Genes: SF0289 or SF0926 or SF1823 or SF2299

84. Dimethyl sulfide transport via diffusion (extracellular to periplasm)
   Dimethyl sulfide [extracellular space] <=> Dimethyl sulfide [periplasm]
   Genes: SF0289 or SF0926 or SF1823 or SF2299

85. dopamine transport via diffusion (extracellular to periplasm)
   Dopamine [extracellular space] <=> Dopamine [periplasm]
   Genes: SF0289 or SF0926 or SF1823 or SF2299

86. Doxorubicin transport via diffusion (extracellular to periplasm)
   doxorubicin [extracellular space] <=> doxorubicin [periplasm]
   Genes: SF1823 or SF2299 or SF0926 or SF0289

87. D-serine transport via diffusion (extracellular to periplasm)
   D-Serine [extracellular space] <=> D-Serine [periplasm]
   Genes: SF0289 or SF0926 or SF1823 or SF2299

88. dTMP transport via diffusion (extracellular to periplasm)
   dTMP [extracellular space] <=> dTMP [periplasm]
   Genes: SF0289 or SF0926 or SF1823 or SF2299

89. dUMP transport via diffusion (extracellular to periplasm)
   dUMP [extracellular space] <=> dUMP [periplasm]
   Genes: SF0289 or SF0926 or SF1823 or SF2299

90. ethanolamine transport via diffusion (extracellular)
   Ethanolamine [extracellular space] <=> Ethanolamine [periplasm]
   Genes: SF0289 or SF0926 or SF1823 or SF2299

91. ethanesulfonate transport via diffusion (extracellular to periplasm)
   ethanesulfonate [extracellular space] <=> ethanesulfonate [periplasm]
   Genes: SF0289 or SF0926 or SF1823 or SF2299

92. ethanol transport via diffusion (extracellular to periplasm)
   Ethanol [extracellular space] <=> Ethanol [periplasm]
   Genes: SF0289 or SF0926 or SF1823 or SF2299

93. fructose 6-phosphate transport via diffusion (extracellular to periplasm)
   D-Fructose 6-phosphate [extracellular space] <=> D-Fructose 6-phosphate [periplasm]
   Genes: SF0289 or SF0926 or SF1823 or SF2299

94. formaldehyde transport via diffusion (extracellular to periplasm)
   Formaldehyde [extracellular space] <=> Formaldehyde [periplasm]
   Genes: SF0289 or SF0926 or SF1823 or SF2299

95. iron (II) transport via diffusion (extracellular to periplasm)
   Fe2+ [extracellular space] <=> Fe2+ [periplasm]
   Genes: SF0289 or SF0926 or SF1823 or SF2299

96. iron (III) transport via diffusion (extracellular to periplasm)
   Fe3+ [extracellular space] <=> Fe3+ [periplasm]
   Genes: SF0289 or SF0926 or SF1823 or SF2299

97. formate transport via diffusion (extracellular to periplasm)
   Formate [extracellular space] <=> Formate [periplasm]
   Genes: SF0289 or SF0926 or SF1823 or SF2299

98. fructoselysine transporter via diffusion (extracellular)
   fructoselysine [extracellular space] <=> fructoselysine [periplasm]
   Genes: SF0289 or SF0926 or SF1823 or SF2299

99. D-fructuronate transport via diffusion (extracellular)
   D-Fructuronate [extracellular space] <=> D-Fructuronate [periplasm]
   Genes: SF0289 or SF0926 or SF1823 or SF2299

100. D-fructose transport via diffusion (extracellular to periplasm)
   D-Fructose [extracellular space] <=> D-Fructose [periplasm]
   Genes: SF0289 or SF0926 or SF1823 or SF2299

101. L-fucose transport via diffusion (extracellular to periplasm)
   L-Fucose [extracellular space] <=> L-Fucose [periplasm]
   Genes: SF0289 or SF0926 or SF1823 or SF2299

102. Fumarate transport via diffusion (extracellular to periplasm)
   Fumarate [extracellular space] <=> Fumarate [periplasm]
   Genes: SF0289 or SF0926 or SF1823 or SF2299

103. Fusidic acid transport via diffusion (extracellular to periplasm)
   fusidic acid [extracellular space] <=> fusidic acid [periplasm]
   Genes: SF1823 or SF2299 or SF0926 or SF0289

104. D-glucose 1-phosphate transport via diffusion
   D-Glucose 1-phosphate [extracellular space] <=> D-Glucose 1-phosphate [periplasm]
   Genes: SF0289 or SF0926 or SF1823 or SF2299

105. glycero-3-phosphocholine transport via diffusion (extracellular to periplasm)
   sn-Glycero-3-phosphocholine [extracellular space] <=> sn-Glycero-3-phosphocholine [periplasm]
   Genes: SF0289 or SF0926 or SF1823 or SF2299

106. glycero-3-phosphoethanolamine transport via diffusion (extracellular to periplasm)
   sn-Glycero-3-phosphoethanolamine [extracellular space] <=> sn-Glycero-3-phosphoethanolamine [periplasm]
   Genes: SF0926 or SF1823 or SF2299 or SF0289

107. glycerophoglycerol transport via diffusion (extracellular to periplasm)
   Glycerophosphoglycerol [extracellular space] <=> Glycerophosphoglycerol [periplasm]
   Genes: SF0289 or SF0926 or SF1823 or SF2299

108. glycero-3-phospho-1-inositol transport via diffusion (extracellular to periplasm)
   sn-Glycero-3-phospho-1-inositol [extracellular space] <=> sn-Glycero-3-phospho-1-inositol [periplasm]
   Genes: SF0289 or SF0926 or SF1823 or SF2299

109. glycerophosphserine transport via diffusion (extracellular to periplasm)
   Glycerophosphoserine [extracellular space] <=> Glycerophosphoserine [periplasm]
   Genes: SF0289 or SF0926 or SF1823 or SF2299

110. glucose 6-phosphate transport via diffusion (extracellular to periplasm)
   D-Glucose 6-phosphate [extracellular space] <=> D-Glucose 6-phosphate [periplasm]
   Genes: SF0289 or SF0926 or SF1823 or SF2299

111. D-galactose 1-phosphate transport via diffusion (extracellular to periplasm)
   alpha-D-Galactose 1-phosphate [extracellular space] <=> alpha-D-Galactose 1-phosphate [periplasm]
   Genes: SF0289 or SF0926 or SF1823 or SF2299

112. beta D-galactose transport via diffusion (extracellular to periplasm)
   beta D-Galactose [extracellular space] <=> beta D-Galactose [periplasm]
   Genes: SF0289 or SF0926 or SF1823 or SF2299

113. L-galactonate transport via diffusion (extracellular to periplasm)
   L-Galactonate [extracellular space] <=> L-Galactonate [periplasm]
   Genes: SF2299 or SF1823 or SF0926 or SF0289

114. D-galactonate transport via diffusion (extracellular to periplasm)
   D-Galactonate [extracellular space] <=> D-Galactonate [periplasm]
   Genes: SF0289 or SF0926 or SF1823 or SF2299

115. D-galactarte transport via diffusion (extracellular to periplasm)
   D-Galactarate [extracellular space] <=> D-Galactarate [periplasm]
   Genes: SF0289 or SF0926 or SF1823 or SF2299

116. Galactitol transport via diffusion (extracellular to periplasm)
   Galactitol [extracellular space] <=> Galactitol [periplasm]
   Genes: SF0289 or SF0926 or SF1823 or SF2299

117. D-galacturonate transport via diffusion (extracellular to periplasm)
   D-Galacturonate [extracellular space] <=> D-Galacturonate [periplasm]
   Genes: SF0289 or SF0926 or SF1823 or SF2299

118. D-galactose transport via diffusion (extracellular to periplasm)
   D-Galactose [extracellular space] <=> D-Galactose [periplasm]
   Genes: SF0289 or SF0926 or SF1823 or SF2299

119. D-glucosamine 6-phosphate transport via diffusion (extracellular to periplasm)
   D-Glucosamine 6-phosphate [extracellular space] <=> D-Glucosamine 6-phosphate [periplasm]
   Genes: SF0289 or SF0926 or SF1823 or SF2299

120. D-glucosamine transport via diffusion (extracellular to periplasm)
   D-Glucosamine [extracellular space] <=> D-Glucosamine [periplasm]
   Genes: SF0289 or SF0926 or SF1823 or SF2299

121. gamma-butyrobetaine transport via diffusion (extracellular to periplasm)
   gamma-butyrobetaine [extracellular space] <=> gamma-butyrobetaine [periplasm]
   Genes: SF0289 or SF0926 or SF1823 or SF2299

122. GDP transport via diffusion (extracellular to periplasm)
   GDP [extracellular space] <=> GDP [periplasm]
   Genes: SF1823 or SF2299 or SF0926 or SF0289

123. D-gluconate transport via diffusion (extracellular to periplasm)
   D-Gluconate [extracellular space] <=> D-Gluconate [periplasm]
   Genes: SF0289 or SF0926 or SF1823 or SF2299

124. D-glucarate transport via diffusion (extracellular to periplasm)
   D-Glucarate [extracellular space] <=> D-Glucarate [periplasm]
   Genes: SF0289 or SF0926 or SF1823 or SF2299

125. D-glucuronate 1-phosphate transport via diffusion (extracellular to periplasm)
   D-Glucuronate 1-phosphate [extracellular space] <=> D-Glucuronate 1-phosphate [periplasm]
   Genes: SF0289 or SF0926 or SF1823 or SF2299

126. D-glucuronat transport via diffusion (extracellular to periplasm)
   D-Glucuronate [extracellular space] <=> D-Glucuronate [periplasm]
   Genes: SF0289 or SF0926 or SF1823 or SF2299

127. glucose transport via diffusion (extracellular to periplasm)
   D-Glucose [extracellular space] <=> D-Glucose [periplasm]
   Genes: SF0289 or SF0926 or SF1823 or SF2299

128. L-glutamine transport via diffusion (extracellular to periplasm)
   L-Glutamine [extracellular space] <=> L-Glutamine [periplasm]
   Genes: SF0289 or SF0926 or SF1823 or SF2299

129. L-glutamate transport via diffusion (extracellular to periplasm)
   L-Glutamate [extracellular space] <=> L-Glutamate [periplasm]
   Genes: SF0289 or SF0926 or SF1823 or SF2299

130. Glyceraldehyde transport via diffusion (extracellular to periplasm)
   D-Glyceraldehyde [extracellular space] <=> D-Glyceraldehyde [periplasm]
   Genes: SF0289 or SF0926 or SF1823 or SF2299

131. Glycine betaine transport via diffusion (extracellular to periplasm)
   Glycine betaine [extracellular space] <=> Glycine betaine [periplasm]
   Genes: SF0289 or SF0926 or SF1823 or SF2299

132. Glycerol-2-phosphate transport via diffusion (extracellular to periplasm)
   Glycerol 2-phosphate [extracellular space] <=> Glycerol 2-phosphate [periplasm]
   Genes: SF2299 or SF0289 or SF0926 or SF1823

133. Glycerol-3-phosphate transport via diffusion (extracellular to periplasm)
   Glycerol 3-phosphate [extracellular space] <=> Glycerol 3-phosphate [periplasm]
   Genes: SF0289 or SF0926 or SF1823 or SF2299

134. D-glycerate transport via diffusion (extracellular to periplasm)
   (R)-Glycerate [extracellular space] <=> (R)-Glycerate [periplasm]
   Genes: SF0289 or SF0926 or SF1823 or SF2299

135. glycolate transport via diffusion (extracellular to periplasm)
   Glycolate [extracellular space] <=> Glycolate [periplasm]
   Genes: SF0289 or SF0926 or SF1823 or SF2299

136. glycerol transport via diffusion (extracellular to periplasm)
   Glycerol [extracellular space] <=> Glycerol [periplasm]
   Genes: SF0289 or SF0926 or SF1823 or SF2299

137. Glycine transport via diffusion (extracellular to periplasm)
   Glycine [extracellular space] <=> Glycine [periplasm]
   Genes: SF0289 or SF0926 or SF1823 or SF2299

138. GMP transport via diffusion (extracellular to periplasm)
   GMP [extracellular space] <=> GMP [periplasm]
   Genes: SF1823 or SF2299 or SF0289 or SF0926

139. guanosine transport via diffusion (extracellular to periplasm)
   Guanosine [extracellular space] <=> Guanosine [periplasm]
   Genes: SF0289 or SF0926 or SF1823 or SF2299

140. glutathione (ox) transport via diffusion (extracellular to periplasm)
   Oxidized glutathione [extracellular space] <=> Oxidized glutathione [periplasm]
   Genes: SF0289 or SF0926 or SF1823 or SF2299

141. glutathione transport via diffusion (extracellular to periplasm)
   Reduced glutathione [extracellular space] <=> Reduced glutathione [periplasm]
   Genes: SF0289 or SF0926 or SF1823 or SF2299